AGORA 1.03 Prevotella loescheii DSM 19665 = JCM 12249 = ATCC 15930: Pyrimidine synthesis
Organism: Prevotella loescheii DSM 19665 = JCM 12249 = ATCC 15930
14 reactions and 16 genes.

- 2 ATP + L-glutamine + Water + Bicarbonate -> 2 ADP + Carbamoyl phosphate + L-glutamate(1-) + 2 proton + hydrogenphosphate in the cytosol. Carbamoyl-Phosphate Synthase (Glutamine-Hydrolysing) (EC 6.3.5.5), encoded by 1122985.3.peg.1115 or 1122985.3.peg.1116.
- L-aspartate(1-) + Carbamoyl phosphate -> N-Carbamoyl-L-aspartate + proton + hydrogenphosphate in the cytosol. aspartate carbamoyltransferase (EC 2.1.3.2), encoded by 1122985.3.peg.1301.
- (S)-dihydroorotate + Water <-> N-Carbamoyl-L-aspartate + proton in the cytosol. Dihydroorotase (EC 3.5.2.3), encoded by 1122985.3.peg.905.
- ATP + L-glutamine + Water + UTP -> ADP + CTP + L-glutamate(1-) + 2 proton + hydrogenphosphate in the cytosol. CTP Synthase (Glutamine) (EC 6.3.4.2), encoded by 1122985.3.peg.2699.
- (S)-dihydroorotate + Ubiquinone-8 -> Orotate + Ubiquinol-8 in the cytosol. dihydoorotic acid dehydrogenase (quinone8), encoded by 1122985.3.peg.938 or 1122985.3.peg.939.
- Orotate + 5-Phospho-alpha-D-ribose 1-diphosphate -> Orotidine 5-phosphate + Diphosphate in the cytosol. Orotidine-5-phosphate pyrophosphate phosphoribosyltransferase, encoded by 1122985.3.peg.1768.
- proton + Orotidine 5-phosphate -> carbon dioxide + UMP in the cytosol. Orotidine-5-Phosphate Decarboxylase (EC 4.1.1.23), encoded by 1122985.3.peg.1452.
- (S)-dihydroorotate + Menaquinone 8 -> Menaquinol 8 + Orotate in the cytosol. dihydroorotic acid (menaquinone-8), encoded by 1122985.3.peg.938 or 1122985.3.peg.939.
- GTP + Thymidine -> dTMP + GDP + proton in the cytosol. thymidine kinase GTPThymidine, no gene assigned.
- ATP + Uridine -> ADP + proton + UMP in the cytosol. Uridine Kinase (ATP:Uridine) (EC 2.7.1.213, 2.7.1.48), encoded by g.29664.CDS.1739 or g.29664.CDS.1937.
- GTP + Uridine -> GDP + proton + UMP in the cytosol. uridine kinase (GTP:Uridine) (EC 2.7.1.48), encoded by g.29664.CDS.1937 or g.29664.CDS.1739.
- ITP(3-) + Uridine -> proton + IDP(3-) + UMP in the cytosol. Urik3 (EC 2.7.1.48), encoded by g.29664.CDS.1739 or g.29664.CDS.1937.
- dTTP + Uridine -> dTDP + proton + UMP in the cytosol. uridine kinase (dTTP:Uridine), no gene assigned.
- alpha-D-Ribose 5-phosphate + uracil <-> Water + Pseudouridine 5-phosphate in the cytosol. yUMP synthetase, encoded by (g.29664.CDS.67 and g.29664.CDS.2235) or (unknown gene and g.29664.CDS.687 and unknown genes and g.29664.CDS.179 and g.29664.CDS.2008).